Brevundimonas-naejangsanensis (paromita98/RECONSTRUCTION-OF-GENOME-SCALE-METABOLIC-MODEL): trehalose degradation V
Organism: Brevundimonas naejangsanensis
9 reactions and 2 genes.

reaction | equation | compartment | EC | gene rule | PMID
D-Ribose 1,5-phosphomutase | Ribose 1-phosphate <-> ribose-5-phosphate | cytosol | 5.4.2.2, 2.7.5.1 | - | -
ATP:beta-D-glucose 6-phosphotransferase | ATP + beta-D-Glucose -> H+ + ADP + beta-D-Glucose 6-phosphate | cytosol | 2.7.1.1, 2.7.1.2 | NZ_CP032707_1_1500197_1499268 | -
alpha-D-glucose 1,6-phosphomutase | Glucose-1-phosphate <-> beta-D-Glucose 6-phosphate | cytosol | 5.4.2.2, 2.7.5.1 | - | -
alpha-D-Hexose 1-phosphate 1,6-phosphomutase | alpha-D-Hexose 1-phosphate <-> alpha-D-Hexose 6-phosphate | cytosol | 5.4.2.2, 2.7.5.1 | - | -
alpha,alpha-trehalose:phosphate alpha-D-glucosyltransferase | Phosphate + TRHL -> D-Glucose + Glucose-1-phosphate | cytosol | 2.4.1.231 | NZ_CP032707_1_2781334_2783553 | -
ATP:D-glucose 6-phosphotransferase | D-Glucose + ATP -> H+ + ADP + D-glucose-6-phosphate | cytosol | 2.7.1.1, 2.7.1.2 | NZ_CP032707_1_1500197_1499268 | -
alpha-D-Glucose 1-phosphate 1,6-phosphomutase | Glucose-1-phosphate <-> D-glucose-6-phosphate | cytosol | 5.4.2.2, 2.7.5.1 | - | -
D-Ribose 1,5-phosphomutase | Ribose 1-phosphate <-> alpha-D-Ribose 5-phosphate | cytosol | 5.4.2.2, 2.7.5.1 | - | -
ATP:alpha-D-glucose 6-phosphotransferase | ATP + ALPHA-D-GLUCOSE -> H+ + ADP + 6-O-phosphonato-alpha-D-glucopyranose | cytosol | 2.7.1.1, 2.7.1.2 | NZ_CP032707_1_1500197_1499268 | -

Genes: NZ_CP032707_1_1500197_1499268, NZ_CP032707_1_2781334_2783553